Nucleotide metabolism - Chlamydia crocodili
KEGG pathway ccrd01232
Organism: Chlamydia crocodili (Prokaryotes > Bacteria > Chlamydiota > Chlamydia)
Genes are placed on KEGG's reference pathway by orthology. The organism may not use every step.
Only part of this genome's gene assignments is listed here.
Class: Pathway map

[Deoxyribonucleotide biosynthesis, ADP/GDP/CDP/UDP => dATP/dGTP/dCTP/dUTP (module M00053, complete in this genome)]
1. ADP => dADP. dADP + Thioredoxin disulfide + H2O <=> Thioredoxin + ADP (R02017, EC 1.17.4.1). Catalysed by ribonucleoside-diphosphate reductase alpha chain: H9Q19_01165; ribonucleoside-diphosphate reductase beta chain: H9Q19_01160.
2. dADP <=> dATP. ATP + dADP <=> ADP + dATP (R01137, EC 2.7.4.6). Catalysed by nucleoside-diphosphate kinase: ndk (H9Q19_03035).
3. New starting compound: GDP => dGDP. dGDP + Thioredoxin disulfide + H2O <=> GDP + Thioredoxin (R02019, EC 1.17.4.1). Catalysed by ribonucleoside-diphosphate reductase alpha chain: H9Q19_01165; ribonucleoside-diphosphate reductase beta chain: H9Q19_01160.
4. dGDP <=> dGTP. ATP + dGDP <=> ADP + dGTP (R01857, EC 2.7.4.6). Catalysed by nucleoside-diphosphate kinase: ndk.
5. New starting compound: CDP => dCDP. dCDP + Thioredoxin disulfide + H2O <=> Thioredoxin + CDP (R02024, EC 1.17.4.1). Catalysed by ribonucleoside-diphosphate reductase alpha chain: H9Q19_01165; ribonucleoside-diphosphate reductase beta chain: H9Q19_01160.
6. dCDP <=> dCTP. ATP + dCDP <=> ADP + dCTP (R02326, EC 2.7.4.6). Catalysed by nucleoside-diphosphate kinase: ndk.
7. New starting compound: UDP <=> dUDP. dUDP + Thioredoxin disulfide + H2O <=> Thioredoxin + UDP (R02018, EC 1.17.4.1). Catalysed by ribonucleoside-diphosphate reductase alpha chain: H9Q19_01165; ribonucleoside-diphosphate reductase beta chain: H9Q19_01160.
8. dUDP <=> dUTP. ATP + dUDP <=> ADP + dUTP (R02331, EC 2.7.4.6). Catalysed by nucleoside-diphosphate kinase: ndk.

[Guanine ribonucleotide biosynthesis, IMP => GDP,GTP (module M00050, complete in this genome)]
1. IMP => Xanthosine 5'-phosphate. IMP + NAD+ + H2O <=> Xanthosine 5'-phosphate + NADH + H+ (R01130, EC 1.1.1.205). Catalysed by IMP dehydrogenase: H9Q19_00025.
2. Xanthosine 5'-phosphate => GMP. ATP + Xanthosine 5'-phosphate + Ammonia <=> AMP + Diphosphate + GMP (R01230, EC 6.3.5.2). Catalysed by GMP synthase (glutamine-hydrolysing): guaA (H9Q19_00020). Alternatively: ATP + Xanthosine 5'-phosphate + L-Glutamine + H2O <=> AMP + Diphosphate + GMP + L-Glutamate (R01231, EC 6.3.5.2). Catalysed by GMP synthase (glutamine-hydrolysing): guaA.
3. GMP <=> GDP. ATP + GMP <=> ADP + GDP (R00332, EC 2.7.4.8). Catalysed by guanylate kinase: gmk (H9Q19_00460).
4. GDP <=> GTP. ATP + GDP <=> ADP + GTP (R00330, EC 2.7.4.6). Catalysed by nucleoside-diphosphate kinase: ndk.

[Pyrimidine ribonucleotide biosynthesis, UMP => UDP/UTP,CDP/CTP (module M00052, complete in this genome)]
1. UMP <=> UDP. ATP + UMP <=> ADP + UDP (R00158, EC 2.7.4.22). Catalysed by uridylate kinase: H9Q19_02635.
2. UDP <=> UTP. ATP + UDP <=> ADP + UTP (R00156, EC 2.7.4.6). Catalysed by nucleoside-diphosphate kinase: ndk.
3. UTP => CTP. ATP + UTP + Ammonia <=> ADP + Orthophosphate + CTP (R00571, EC 6.3.4.2). Catalysed by CTP synthase: H9Q19_00150. Alternatively: ATP + UTP + L-Glutamine + H2O <=> ADP + Orthophosphate + CTP + L-Glutamate (R00573, EC 6.3.4.2). Catalysed by CTP synthase: H9Q19_00150.
4. CTP <=> CDP. ATP + CDP <=> ADP + CTP (R00570, EC 2.7.4.6). Catalysed by nucleoside-diphosphate kinase: ndk.

[Pyrimidine deoxyribonucleotide biosynthesis, UDP => dTTP (module M00938, partly present)]
1. UDP <=> dUDP. Reaction R02018 (H9Q19_01165, H9Q19_01160), as in step 7 of module M00053.
2. dUDP <=> dUTP. Reaction R02331 (ndk), as in step 8 of module M00053.
3. dUTP => dUMP. dUTP + H2O <=> dUMP + Diphosphate (R02100, EC 3.6.1.23). Catalysed by dUTP diphosphatase: dut (H9Q19_04215).
4. dUMP => dTMP. Reaction R02101 or R06613.
5. dTMP => dTDP. ATP + dTMP <=> ADP + dTDP (R02094, EC 2.7.4.9). Catalysed by dTMP kinase: H9Q19_05030.
6. dTDP <=> dTTP. ATP + dTDP <=> ADP + dTTP (R02093, EC 2.7.4.6). Catalysed by nucleoside-diphosphate kinase: ndk.

[Adenine ribonucleotide degradation, AMP => Urate (module M00958, partly present)]
1. AMP => IMP. Reaction R00181.
2. IMP => Inosine. IMP + H2O <=> Inosine + Orthophosphate (R01126, EC 3.1.3.5). Catalysed by 5'/3'-nucleotidase: surE (H9Q19_05095), surE (H9Q19_05100).
3. From the substrate of step 1: AMP => Adenosine. AMP + H2O <=> Adenosine + Orthophosphate (R00183, EC 3.1.3.5). Catalysed by 5'/3'-nucleotidase: surE.
4. Adenosine => Inosine. Adenosine + H2O <=> Inosine + Ammonia (R01560, EC 3.5.4.4). Catalysed by purine-nucleoside/S-methyl-5'-thioadenosine phosphorylase / adenosine deaminase: pgeF (H9Q19_04595).
5. Inosine <=> Hypoxanthine. Inosine + Orthophosphate <=> Hypoxanthine + alpha-D-Ribose 1-phosphate (R01863, EC 2.4.2.1). Catalysed by purine-nucleoside/S-methyl-5'-thioadenosine phosphorylase / adenosine deaminase: pgeF.
6. Hypoxanthine => Xanthine. Reaction R01768 or R01769.
7. Xanthine => Urate. Reaction R02103 or R02107.

[Adenine ribonucleotide biosynthesis, IMP => ADP,ATP (module M00049, partly present)]
1. IMP => N6-(1,2-Dicarboxyethyl)-AMP. Reaction R01135.
2. N6-(1,2-Dicarboxyethyl)-AMP => AMP. Reaction R01083.
3. AMP <=> ADP. ATP + AMP <=> 2 ADP (R00127, EC 2.7.4.3). Catalysed by adenylate kinase: H9Q19_01015, H9Q19_05180.
4. ADP <=> ATP. ATP + NDP <=> ADP + Nucleoside triphosphate (R00331, EC 2.7.4.6). Catalysed by nucleoside-diphosphate kinase: ndk.

[Guanine ribonucleotide degradation, GMP => Urate (module M00959, partly present)]
1. GMP => Guanosine. GMP + H2O <=> Guanosine + Orthophosphate (R01227, EC 3.1.3.5). Catalysed by 5'/3'-nucleotidase: surE.
2. Guanosine <=> Guanine. Guanosine + Orthophosphate <=> Guanine + alpha-D-Ribose 1-phosphate (R02147, EC 2.4.2.1). Catalysed by purine-nucleoside/S-methyl-5'-thioadenosine phosphorylase / adenosine deaminase: pgeF.
3. Guanine => Xanthine. Reaction R01676.
4. Xanthine => Urate. Reaction R02103 or R02107.

[Further reactions]
  AMP => Adenine. AMP + H2O <=> Adenine + D-Ribose 5-phosphate (R00182, EC 3.2.2.4). Catalysed by AMP nucleosidase: H9Q19_01670.
  dGMP => Deoxyguanosine. dGMP + H2O <=> Deoxyguanosine + Orthophosphate (R01968, EC 3.1.3.5). Catalysed by 5'/3'-nucleotidase: surE.
  dGMP <=> dGDP. ATP + dGMP <=> ADP + dGDP (R02090, EC 2.7.4.8). Catalysed by guanylate kinase: gmk.
  UMP => Uridine. UMP + H2O <=> Uridine + Orthophosphate (R00963, EC 3.1.3.5). Catalysed by 5'/3'-nucleotidase: surE.
  CMP => Cytidine. CMP + H2O <=> Cytidine + Orthophosphate (R00511, EC 3.1.3.5). Catalysed by 5'/3'-nucleotidase: surE.
  CMP <=> CDP. ATP + CMP <=> ADP + CDP (R00512, EC 2.7.4.25). Catalysed by CMP/dCMP kinase: H9Q19_03325.
  dUMP => dUDP. ATP + dUMP <=> ADP + dUDP (R02098, EC 2.7.4.9). Catalysed by dTMP kinase: H9Q19_05030.
  dUMP => Deoxyuridine. dUMP + H2O <=> Deoxyuridine + Orthophosphate (R02102, EC 3.1.3.5). Catalysed by 5'/3'-nucleotidase: surE.
  dCMP => Deoxycytidine. dCMP + H2O <=> Deoxycytidine + Orthophosphate (R01664, EC 3.1.3.5). Catalysed by 5'/3'-nucleotidase: surE.
  dCMP <=> dCDP. ATP + dCMP <=> ADP + dCDP (R01665, EC 2.7.4.25). Catalysed by CMP/dCMP kinase: H9Q19_03325.
  dCTP => dUTP. dCTP + H2O <=> dUTP + Ammonia (R02325, EC 3.5.4.13). Catalysed by dCTP deaminase: H9Q19_04505.
  dTMP => Thymidine. dTMP + H2O <=> Thymidine + Orthophosphate (R01569, EC 3.1.3.5). Catalysed by 5'/3'-nucleotidase: surE.
  dTTP => dTMP. dTTP + H2O <=> dTMP + Diphosphate (R11323, EC 3.6.1.-). Catalysed by nucleoside triphosphate pyrophosphatase: maf (H9Q19_04065).
  Adenosine <=> Adenine. Adenosine + Orthophosphate <=> Adenine + alpha-D-Ribose 1-phosphate (R01561, EC 2.4.2.1). Catalysed by purine-nucleoside/S-methyl-5'-thioadenosine phosphorylase / adenosine deaminase: pgeF.
  Xanthosine 5'-phosphate => Xanthosine. Xanthosine 5'-phosphate + H2O <=> Xanthosine + Orthophosphate (R02719, EC 3.1.3.5). Catalysed by 5'/3'-nucleotidase: surE.
  UTP => UMP. UTP + H2O <=> UMP + Diphosphate (R00662, EC 3.6.1.-). Catalysed by nucleoside triphosphate pyrophosphatase: maf.
  CTP => CMP. CTP + H2O <=> CMP + Diphosphate (R00515, EC 3.6.1.-). Catalysed by nucleoside triphosphate pyrophosphatase: maf.
  XTP => Xanthosine 5'-phosphate. XTP + H2O <=> Xanthosine 5'-phosphate + Diphosphate (R02720, EC 3.6.1.66). Catalysed by XTP/dITP diphosphohydrolase: rdgB (H9Q19_02240).
  dIDP <=> dITP. ATP + dIDP <=> ADP + dITP (R03530, EC 2.7.4.6). Catalysed by nucleoside-diphosphate kinase: ndk.
  dITP => 2'-Deoxyinosine 5'-phosphate. dITP + H2O <=> 2'-Deoxyinosine 5'-phosphate + Diphosphate (R03531, EC 3.6.1.66). Catalysed by XTP/dITP diphosphohydrolase: rdgB.
  2'-Deoxyinosine 5'-phosphate => Deoxyinosine. 2'-Deoxyinosine 5'-phosphate + H2O <=> Deoxyinosine + Orthophosphate (R12958, EC 3.1.3.5). Catalysed by 5'/3'-nucleotidase: surE.
  IDP <=> ITP. ATP + IDP <=> ADP + ITP (R00722, EC 2.7.4.6). Catalysed by nucleoside-diphosphate kinase: ndk.
  dAMP <=> dADP. ATP + dAMP <=> ADP + dADP (R01547, EC 2.7.4.3). Catalysed by adenylate kinase: H9Q19_01015, H9Q19_05180.
  dAMP => Deoxyadenosine. dAMP + H2O <=> Deoxyadenosine + Orthophosphate (R02088, EC 3.1.3.5). Catalysed by 5'/3'-nucleotidase: surE.

[Modules complete in this genome]
  Guanine ribonucleotide biosynthesis, IMP => GDP,GTP (M00050)
  Pyrimidine ribonucleotide biosynthesis, UMP => UDP/UTP,CDP/CTP (M00052)
  Deoxyribonucleotide biosynthesis, ADP/GDP/CDP/UDP => dATP/dGTP/dCTP/dUTP (M00053)
